Galactolipids metabolism in an organism or community that the file does not name
Subsystem of ModelinRefCondition_q8h2 (SystemsBioinformatics/cbmpy), a genome-scale metabolic model of an organism or community that the file does not name. It holds 23 reactions.
The model file names no subsystems; reactions are grouped by the subsystem or pathway that their identifiers have in BiGG, VMH, KEGG or MetaCyc, so a group may be only a fragment of its pathway.

1. Phosphatidate phosphatase (n-C18_3) (PAPA183_6_9_12)
   H2O + 1,2-dioctadec-6-9-12-trienoyl-sn-glycerol 3-phosphate -> Phosphate + 1,2-Diacyl-sn-glycerol (dioctadec-6-9-12-trienoyl, n-C18_3)  (cytosol)

2. UDPgalactose_1,2-diacylglycerol 3-beta-D-galactosyltransferase (n-C18_3) (MGDG183_6_9_12)
   UDPgalactose + 1,2-Diacyl-sn-glycerol (dioctadec-6-9-12-trienoyl, n-C18_3) -> H+ + UDP + 1,2-Diacyl-3-beta-D-galactosyl-sn-glycerol (n-C18_3)  (cytosol)

3. digalactosyldiacylglycerol synthase (n-C18_3) (DGDG183_6_9_12)
   UDPgalactose + 1,2-Diacyl-3-beta-D-galactosyl-sn-glycerol (n-C18_3) -> UDP + Digalactosyl-diacylglycerol(n-C18_3)  (cytosol)

4. Phosphatidate phosphatase (n-C18_1) (PAPA181_9)
   H2O + 1,2-dioctadec-9-enoyl-sn-glycerol 3-phosphate -> Phosphate + 1,2-Diacyl-sn-glycerol (dioctadec-9-enoyl, n-C18_1)  (cytosol)

5. UDPgalactose_1,2-diacylglycerol 3-beta-D-galactosyltransferase (n-C18_1) (MGDG181_9)
   UDPgalactose + 1,2-Diacyl-sn-glycerol (dioctadec-9-enoyl, n-C18_1) -> H+ + UDP + 1,2-Diacyl-3-beta-D-galactosyl-sn-glycerol (n-C18_1)  (cytosol)

6. digalactosyldiacylglycerol synthase (n-C18_1) (DGDG181_9)
   UDPgalactose + 1,2-Diacyl-3-beta-D-galactosyl-sn-glycerol (n-C18_1) -> UDP + Digalactosyl-diacylglycerol(n-C18_1)  (cytosol)

7. Phosphatidate phosphatase (n-C18_4) (PAPA184_6_9_12_15)
   H2O + 1,2-dioctadec-6-9-12-15-tetraenoyl-sn-glycerol 3-phosphate -> Phosphate + 1,2-Diacyl-sn-glycerol (dioctadec-6-9-12-15-tetraenoyl, n-C18_4)  (cytosol)

8. UDPgalactose_1,2-diacylglycerol 3-beta-D-galactosyltransferase (n-C18_4) (MGDG184_6_9_12_15)
   UDPgalactose + 1,2-Diacyl-sn-glycerol (dioctadec-6-9-12-15-tetraenoyl, n-C18_4) -> H+ + UDP + 1,2-Diacyl-3-beta-D-galactosyl-sn-glycerol (n-C18_4)  (cytosol)

9. digalactosyldiacylglycerol synthase (n-C18_4) (DGDG184_6_9_12_15)
   UDPgalactose + 1,2-Diacyl-3-beta-D-galactosyl-sn-glycerol (n-C18_4) -> UDP + Digalactosyl-diacylglycerol(n-C18_4)  (cytosol)

10. Phosphatidate phosphatase (n-C18_2) (PAPA182_9_12)
   H2O + 1,2-dioctadec-9-12-dienoyl-sn-glycerol 3-phosphate -> Phosphate + 1,2-Diacyl-sn-glycerol (dioctadec-9-12-dienoyl, n-C18_2)  (cytosol)

11. UDPgalactose_1,2-diacylglycerol 3-beta-D-galactosyltransferase (n-C18_2) (MGDG182_9_12)
   UDPgalactose + 1,2-Diacyl-sn-glycerol (dioctadec-9-12-dienoyl, n-C18_2) -> H+ + UDP + 1,2-Diacyl-3-beta-D-galactosyl-sn-glycerol (n-C18_2)  (cytosol)

12. digalactosyldiacylglycerol synthase (n-C18_2) (DGDG182_9_12)
   UDPgalactose + 1,2-Diacyl-3-beta-D-galactosyl-sn-glycerol (n-C18_2) -> UDP + Digalactosyl-diacylglycerol(n-C18_2)  (cytosol)

13. UDPgalactose_1,2-diacylglycerol 3-beta-D-galactosyltransferase (n-C16_0) (MGDG160)
   UDPgalactose + 1,2-Diacyl-sn-glycerol (dihexadecanoyl, n-C16_0) -> H+ + 1,2-Diacyl-3-beta-D-galactosyl-sn-glycerol (n-C16) + UDP  (cytosol)

14. digalactosyldiacylglycerol synthase (n-C16_0) (DGDG160)
   UDPgalactose + 1,2-Diacyl-3-beta-D-galactosyl-sn-glycerol (n-C16) -> Digalactosyl-diacylglycerol(n-C16) + UDP  (cytosol)

15. UDPgalactose_1,2-diacylglycerol 3-beta-D-galactosyltransferase (n-C16_1) (MGDG161)
   UDPgalactose + 1,2-Diacyl-sn-glycerol (dihexadec-9-enoyl, n-C16_1) -> H+ + UDP + 1,2-Diacyl-3-beta-D-galactosyl-sn-glycerol (n-C16_1)  (cytosol)

16. digalactosyldiacylglycerol synthase (n-C16_1) (DGDG161)
   UDPgalactose + 1,2-Diacyl-3-beta-D-galactosyl-sn-glycerol (n-C16_1) -> UDP + Digalactosyl-diacylglycerol(n-C16_1)  (cytosol)

17. UDPgalactose_1,2-diacylglycerol 3-beta-D-galactosyltransferase (n-C18_1) (MGDG181)
   UDPgalactose + 1,2-Diacyl-sn-glycerol (dioctadec-11-enoyl, n-C18_1) -> H+ + UDP + 1,2-Diacyl-3-beta-D-galactosyl-sn-glycerol (n-C18_1)  (cytosol)

18. digalactosyldiacylglycerol synthase (n-C18_1) (DGDG181)
   UDPgalactose + 1,2-Diacyl-3-beta-D-galactosyl-sn-glycerol (n-C18_1) -> UDP + Digalactosyl-diacylglycerol(n-C18_1)  (cytosol)

19. UDPgalactose_1,2-diacylglycerol 3-beta-D-galactosyltransferase (n-C18_0) (MGDG180)
   UDPgalactose + 1,2-Diacyl-sn-glycerol (dioctadecanoyl, n-C18_0) -> H+ + UDP + 1,2-Diacyl-3-beta-D-galactosyl-sn-glycerol (n-C18_0)  (cytosol)

20. digalactosyldiacylglycerol synthase (n-C18_0) (DGDG180)
   UDPgalactose + 1,2-Diacyl-3-beta-D-galactosyl-sn-glycerol (n-C18_0) -> UDP + Digalactosyl-diacylglycerol(n-C18_0)  (cytosol)

21. Phosphatidate phosphatase (n-C18_3) (PAPA183_9_12_15)
   H2O + 1,2-dioctadec-9-12-15-trienoyl-sn-glycerol 3-phosphate -> Phosphate + 1,2-Diacyl-sn-glycerol (dioctadec-9-12-15-trienoyl, n-C18_3)  (cytosol)

22. UDPgalactose_1,2-diacylglycerol 3-beta-D-galactosyltransferase (n-C18_3) (MGDG183_9_12_15)
   UDPgalactose + 1,2-Diacyl-sn-glycerol (dioctadec-9-12-15-trienoyl, n-C18_3) -> H+ + UDP + 1,2-Diacyl-3-beta-D-galactosyl-sn-glycerol (n-C18_3)  (cytosol)

23. digalactosyldiacylglycerol synthase (n-C18_3) (DGDG183_9_12_15)
   UDPgalactose + 1,2-Diacyl-3-beta-D-galactosyl-sn-glycerol (n-C18_3) -> UDP + Digalactosyl-diacylglycerol(n-C18_3)  (cytosol)